A KEGG organism pathway
Organism: Marinobacter salarius (Prokaryotes > Bacteria > other Gammaproteobacteria > Marinobacter)
Derived from the reference map by orthology, which does not show that the pathway is active here.

[Reaction sequence 1]
(1) alpha-D-Glucose => alpha-D-Glucose 6-phosphate. ATP + alpha-D-Glucose <=> ADP + alpha-D-Glucose 6-phosphate (R01786, EC 2.7.1.2). Catalysed by glucokinase: AU15_18565.
(2) alpha-D-Glucose 6-phosphate => D-Glucose 1-phosphate. D-Glucose 1-phosphate <=> alpha-D-Glucose 6-phosphate (R00959, EC 5.4.2.2). Catalysed by phosphomannomutase / phosphoglucomutase: AU15_02025.
(3) D-Glucose 1-phosphate => UDP-glucose. UTP + D-Glucose 1-phosphate <=> Diphosphate + UDP-glucose (R00289, EC 2.7.7.9). Catalysed by UTP--glucose-1-phosphate uridylyltransferase: AU15_15510.

[Reaction sequence 2]
(1) D-Fructose 6-phosphate <=> D-Mannose 6-phosphate. D-Mannose 6-phosphate <=> D-Fructose 6-phosphate (R00772, EC 5.3.1.8). Catalysed by mannose-1-phosphate guanylyltransferase / mannose-6-phosphate isomerase: cpsB (AU15_16920).
(2) D-Mannose 6-phosphate <=> D-Mannose 1-phosphate (R01818, EC 5.4.2.8). Catalysed by phosphomannomutase / phosphoglucomutase: AU15_02025.
(3) D-Mannose 1-phosphate => GDP-mannose. GTP + D-Mannose 1-phosphate <=> Diphosphate + GDP-mannose (R00885, EC 2.7.7.13). Catalysed by mannose-1-phosphate guanylyltransferase / mannose-6-phosphate isomerase: cpsB.

[Reaction sequence 3 (genes listed for only part of it)]
(1) UDP-N-acetyl-alpha-D-glucosamine => UDP-N-acetyl-2-amino-2-deoxy-D-glucuronate. UDP-N-acetyl-alpha-D-glucosamine + 2 NAD+ + H2O <=> UDP-N-acetyl-2-amino-2-deoxy-D-glucuronate + 2 NADH + 2 H+ (R00421, EC 1.1.1.136). Catalysed by UDP-N-acetyl-D-glucosamine/UDP-N-acetyl-D-galactosamine dehydrogenase: AU15_01230.
(2) UDP-N-acetyl-2-amino-2-deoxy-D-glucuronate => UDP-2-acetamido-2-deoxy-alpha-D-ribo-hex-3-uluronate. UDP-N-acetyl-2-amino-2-deoxy-D-glucuronate + NAD+ <=> UDP-2-acetamido-2-deoxy-alpha-D-ribo-hex-3-uluronate + NADH + H+ (R10140, EC 1.1.1.335). Catalysed by UDP-N-acetyl-2-amino-2-deoxyglucuronate dehydrogenase: AU15_01125.
(3) UDP-2-acetamido-2-deoxy-alpha-D-ribo-hex-3-uluronate => UDP-2-acetamido-3-amino-2,3-dideoxy-alpha-D-glucuronate. UDP-2-acetamido-2-deoxy-alpha-D-ribo-hex-3-uluronate + L-Glutamate <=> UDP-2-acetamido-3-amino-2,3-dideoxy-alpha-D-glucuronate + 2-Oxoglutarate (R10141, EC 2.6.1.98). Catalysed by UDP-2-acetamido-2-deoxy-ribo-hexuluronate aminotransferase: AU15_01135.
(4) UDP-2-acetamido-3-amino-2,3-dideoxy-alpha-D-glucuronate => UDP-2,3-diacetamido-2,3-dideoxy-alpha-D-glucuronate. Acetyl-CoA + UDP-2-acetamido-3-amino-2,3-dideoxy-alpha-D-glucuronate <=> CoA + UDP-2,3-diacetamido-2,3-dideoxy-alpha-D-glucuronate (R10100, EC 2.3.1.201). Catalysed by UDP-2-acetamido-3-amino-2,3-dideoxy-glucuronate N-acetyltransferase: AU15_01130.
(5) UDP-2,3-diacetamido-2,3-dideoxy-alpha-D-glucuronate => UDP-2,3-diacetamido-2,3-dideoxy-alpha-D-mannuronate. Reaction R09600. No gene is listed for this step.

[Reaction sequence 4 (genes listed for only part of it)]
(1) D-Ribulose 5-phosphate => D-Arabinose 5-phosphate. Reaction R01530. No gene is listed for this step.
(2) D-Arabinose 5-phosphate => 3-Deoxy-D-manno-octulosonate 8-phosphate. 3-Deoxy-D-manno-octulosonate 8-phosphate + Orthophosphate <=> Phosphoenolpyruvate + D-Arabinose 5-phosphate + H2O (R03254, EC 2.5.1.55). Catalysed by 2-dehydro-3-deoxyphosphooctonate aldolase (KDO 8-P synthase): AU15_16165.
(3) 3-Deoxy-D-manno-octulosonate 8-phosphate => 3-Deoxy-D-manno-octulosonate. 3-Deoxy-D-manno-octulosonate 8-phosphate + H2O <=> 3-Deoxy-D-manno-octulosonate + Orthophosphate (R03350, EC 3.1.3.45). Catalysed by 3-deoxy-D-manno-octulosonate 8-phosphate phosphatase (KDO 8-P phosphatase): AU15_00930.
(4) 3-Deoxy-D-manno-octulosonate => CMP-3-deoxy-D-manno-octulosonate. CTP + 3-Deoxy-D-manno-octulosonate <=> Diphosphate + CMP-3-deoxy-D-manno-octulosonate (R03351, EC 2.7.7.38). Catalysed by 3-deoxy-manno-octulosonate cytidylyltransferase (CMP-KDO synthetase): AU15_13215.

[Reaction sequence 5 (genes listed for only part of it)]
(1) 1,6-Anhydro-N-acetyl-beta-muramate => N-Acetylmuramic acid 6-phosphate. ATP + 1,6-Anhydro-N-acetyl-beta-muramate + H2O <=> ADP + N-Acetylmuramic acid 6-phosphate (R12755, EC 2.7.1.170). Catalysed by anhydro-N-acetylmuramic acid kinase: AU15_03945.
(2) N-Acetylmuramic acid 6-phosphate => N-Acetylmuramate. N-Acetylmuramic acid 6-phosphate + H2O <=> N-Acetylmuramate + Orthophosphate (R11785, EC 3.1.3.105). Catalysed by N-acetyl-D-muramate 6-phosphate phosphatase: AU15_14480.
(3) N-Acetylmuramate => N-Acetylmuramic acid alpha-1-phosphate. Reaction R11024. No gene is listed for this step.
(4) N-Acetylmuramic acid alpha-1-phosphate => UDP-N-acetylmuramate. N-Acetylmuramic acid alpha-1-phosphate + UTP <=> UDP-N-acetylmuramate + Diphosphate (R11025, EC 2.7.7.99). Catalysed by N-acetyl-alpha-D-muramate 1-phosphate uridylyltransferase: AU15_02280.

[Further reactions]
* UDP-N-acetyl-alpha-D-glucosamine => UDP-2-acetamido-4-dehydro-2,6-dideoxyglucose. UDP-N-acetyl-alpha-D-glucosamine <=> UDP-2-acetamido-4-dehydro-2,6-dideoxyglucose + H2O (R10266, EC 4.2.1.135). Catalysed by UDP-N-acetylglucosamine 4,6-dehydratase: AU15_01200.
* D-Fructose 6-phosphate => D-Glucosamine 6-phosphate. L-Glutamine + D-Fructose 6-phosphate <=> L-Glutamate + D-Glucosamine 6-phosphate (R00768, EC 2.6.1.16). Catalysed by glutamine---fructose-6-phosphate transaminase (isomerizing): AU15_04020.
* Sedoheptulose 7-phosphate <=> D-glycero-beta-D-manno-Heptose 7-phosphate (R05645, EC 5.3.1.28). Catalysed by D-sedoheptulose 7-phosphate isomerase: AU15_20405.
* CDP-4-dehydro-6-deoxy-D-glucose => CDP-4-dehydro-3,6-dideoxy-D-glucose. CDP-4-dehydro-3,6-dideoxy-D-glucose + NAD+ + H2O <=> CDP-4-dehydro-6-deoxy-D-glucose + NADH + H+ (R03391, EC 1.17.1.1). Catalysed by CDP-4-dehydro-6-deoxyglucose reductase, E3: AU15_03325.
* CDP-4-dehydro-6-deoxy-D-glucose => CDP-4-dehydro-3,6-dideoxy-D-glucose. CDP-4-dehydro-3,6-dideoxy-D-glucose + NADP+ + H2O <=> CDP-4-dehydro-6-deoxy-D-glucose + NADPH + H+ (R03392, EC 1.17.1.1). Catalysed by CDP-4-dehydro-6-deoxyglucose reductase, E3: AU15_03325.
* dTDP-4-dehydro-beta-L-rhamnose => dTDP-L-rhamnose. dTDP-L-rhamnose + NADP+ <=> dTDP-4-dehydro-beta-L-rhamnose + NADPH + H+ (R02777, EC 1.1.1.133). Catalysed by dTDP-4-dehydrorhamnose reductase: AU15_08635.
* Sedoheptulose 7-phosphate <=> D-glycero-alpha-D-manno-Heptose 7-phosphate (R09769, EC 5.3.1.28). Catalysed by D-sedoheptulose 7-phosphate isomerase: AU15_20405.
* UDP-N-acetyl-D-galactosamine => UDP-N-acetyl-D-galactosaminuronic acid. UDP-N-acetyl-D-galactosamine + 2 NAD+ + H2O <=> UDP-N-acetyl-D-galactosaminuronic acid + 2 NADH + 2 H+ (R06894, EC 1.1.1.-). Catalysed by UDP-N-acetyl-D-glucosamine/UDP-N-acetyl-D-galactosamine dehydrogenase: AU15_01230.
* UDP-glucose <=> UDP-alpha-D-galactose (R00291, EC 5.1.3.2). Catalysed by UDP-glucose 4-epimerase: AU15_13290, AU15_15245.
* GDP-mannose => GDP-D-mannuronate. GDP-mannose + H2O + 2 NAD+ <=> GDP-D-mannuronate + 2 NADH + 2 H+ (R00880, EC 1.1.1.132). Catalysed by GDP-mannose 6-dehydrogenase: AU15_13665.
* alpha-D-Glucose 6-phosphate <=> D-Fructose 6-phosphate (R13199, EC 5.3.1.9). Catalysed by glucose-6-phosphate isomerase: AU15_15655.
* D-Fructose => D-Fructose 6-phosphate. ATP + D-Fructose <=> ADP + D-Fructose 6-phosphate (R00760, EC 2.7.1.4). Catalysed by fructokinase: AU15_15650.

Name of this pathway: Biosynthesis of nucleotide sugars - Marinobacter salarius
KEGG pathway msr01250
Class: Pathway map

[Modules complete in this genome]
* UDP-Glc biosynthesis, Glc => UDP-Glc (M00549)
* GDP-Man biosynthesis, Fru-6P => GDP-Man (M01000)
